crotonyl-CoA/ethylmalonyl-CoA/hydroxybutyryl-CoA cycle (engineered) in an organism or community that the file does not name
Subsystem of GCA_000742135.1 (dienerlab/2026_strain_course), a genome-scale metabolic model of an organism or community that the file does not name. It holds 6 reactions and 1 gene.

reaction | equation | compartment | EC | gene rule | PMID
acetyl-CoA:glyoxylate C-acetyltransferase (thioester-hydrolysing, carboxymethyl-forming) | H2O + Glyoxalate + Acetyl-CoA => H+ + CoA + L-Malate | cytosol | 2.3.3.9 | KN046818_1_340 | -
acyl-CoA oxidase (octadecanoyl-CoA), peroxisomal | H+ + O2 + strcoa => H2O2 + (2E)-Octadecenoyl-CoA | cytosol | 1.3.3.6 | - | -
acyl-CoA oxidase (hexadecanoyl-CoA), peroxisomal | O2 + Palmitoyl-CoA => H2O2 + (2E)-Hexadecenoyl-CoA | cytosol | 1.3.3.6 | - | -
acyl-CoA oxidase | O2 + Myristoyl-CoA => H2O2 + (2E)-Tetradecenoyl-CoA | cytosol | 1.3.3.6 | - | -
acyl-CoA oxidase (dodecanoyl-CoA), peroxisomal | O2 + Lauroyl-CoA => H2O2 + (2E)-Dodecenoyl-CoA | cytosol | 1.3.3.6 | - | -
acyl-CoA oxidase (decanoyl-CoA), peroxisomal | O2 + Decanoyl-CoA => H2O2 + (2E)-Decenoyl-CoA | cytosol | 1.3.3.6 | - | -